Transport [erm, er] in Saccharomyces cerevisiae S288C
Subsystem of tarmod2 (hongzhonglu/AlphaGEM), a genome-scale metabolic model of Saccharomyces cerevisiae S288C. It holds 5 reactions and 2 genes.

1. lignoceric acid transport, ER membrane-ER
   lignoceric acid [erm] <=> lignoceric acid [er]

2. cerotic acid transport, ER membrane-ER
   cerotic acid [erm] <=> cerotic acid [er]

3. ergosterol transport, ER-ER membrane
   ergosterol [er] <=> ergosterol [erm]

4. phosphate transport, ER-ER membrane
   phosphate [er] => phosphate [erm]

5. Probable ATP-dependent permease
   cholesterol [er] <=> cholesterol [erm]
   Genes: Q5A0X6 or A0A1D8PT53
   Note: added after new annotation (PR #142)